BV (cumbof/muODE): glycogen degradation I
Organism: an organism or community that the file does not name
58 reactions and 8 genes.

reaction | equation | compartment | EC | gene rule | PMID
rxn00575_c0: sucrose glucohydrolase | H2O + Sucrose => D-Glucose + D-Fructose | cytosol | 3.2.1.26, 3.2.1.48 | CP000139_1_1692 or CP000139_1_1842 or CP000139_1_218 or CP000139_1_504 | -
rxn00216_c0: ATP:D-glucose 6-phosphotransferase | D-Glucose + ATP => H+ + ADP + D-glucose-6-phosphate | cytosol | 2.7.1.1, 2.7.1.2 | CP000139_1_198 | -
rxn00704_c0: alpha-D-Glucose 1-phosphate 1,6-phosphomutase | Glucose-1-phosphate <=> D-glucose-6-phosphate | cytosol | 5.4.2.2 | CP000139_1_3836 | -
rxn00518_c0: ITP:D-glucose 6-phosphotransferase | D-Glucose + ITP => H+ + D-glucose-6-phosphate + IDP | cytosol | 2.7.1.1, 2.7.1.2 | CP000139_1_198 | -
rxn00841_c0: dATP:D-glucose 6-phosphotransferase | D-Glucose + dATP => H+ + D-glucose-6-phosphate + dADP | cytosol | 2.7.1.1, 2.7.1.2 | CP000139_1_198 | -
rxn08126_c0: Amylomaltase (maltotriose) | Maltose + Amylotriose <=> D-Glucose + Maltotetraose | cytosol | 3.2.1.33, 2.4.1.25 | - | -
rxn08127_c0: Amylomaltase (maltotetraose) | Maltose + Maltotetraose <=> D-Glucose + Maltopentaose | cytosol | 3.2.1.33, 2.4.1.25 | - | -
rxn08128_c0: Amylomaltase (maltopentaose) | Maltose + Maltopentaose <=> D-Glucose + Maltohexaose | cytosol | 3.2.1.33, 2.4.1.25 | - | -
rxn08129_c0: Amylomaltase (maltohexaose) | Maltose + Maltohexaose <=> D-Glucose + Maltoheptaose | cytosol | 3.2.1.33, 2.4.1.25 | - | -
rxn00547_c0: ATP:D-fructose 6-phosphotransferase | ATP + D-Fructose => H+ + ADP + D-fructose-6-phosphate | cytosol | 2.7.1.1, 2.7.1.2 | CP000139_1_198 | -
rxn00635_c0: ITP:D-fructose 6-phosphotransferase | D-Fructose + ITP => H+ + IDP + D-fructose-6-phosphate | cytosol | 2.7.1.1, 2.7.1.2 | CP000139_1_198 | -
rxn00842_c0: dATP:D-fructose 6-phosphotransferase | D-Fructose + dATP => H+ + D-fructose-6-phosphate + dADP | cytosol | 2.7.1.1, 2.7.1.2 | CP000139_1_198 | -
rxn15081_c0: ATP:D-fructose 6-phosphotransferase | ATP + D-Fructose => H+ + ADP + 6-O-phosphonato-beta-D-fructofuranose | cytosol | 2.7.1.1, 2.7.1.2 | CP000139_1_198 | -
rxn15084_c0: ITP:D-fructose 6-phosphotransferase | D-Fructose + ITP => H+ + IDP + 6-O-phosphonato-beta-D-fructofuranose | cytosol | 2.7.1.1, 2.7.1.2 | CP000139_1_198 | -
rxn15150_c0: dATP:D-fructose 6-phosphotransferase | D-Fructose + dATP => H+ + dADP + 6-O-phosphonato-beta-D-fructofuranose | cytosol | 2.7.1.1, 2.7.1.2 | CP000139_1_198 | -
rxn00778_c0: D-Ribose 1,5-phosphomutase | Ribose 1-phosphate <=> ribose-5-phosphate | cytosol | 5.4.2.2 | CP000139_1_3836 | -
rxn00975_c0: ATP:D-mannose 6-phosphotransferase | ATP + D-Mannose => H+ + ADP + D-mannose-6-phosphate | cytosol | 2.7.1.1, 2.7.1.2 | CP000139_1_198 | -
rxn00976_c0: ITP:D-mannose 6-phosphotransferase | ITP + D-Mannose => H+ + IDP + D-mannose-6-phosphate | cytosol | 2.7.1.1, 2.7.1.2 | CP000139_1_198 | -
rxn00978_c0: dATP:D-mannose 6-phosphotransferase | dATP + D-Mannose => H+ + dADP + D-mannose-6-phosphate | cytosol | 2.7.1.1, 2.7.1.2 | CP000139_1_198 | -
rxn01439_c0: ATP:D-glucosamine 6-phosphotransferase | ATP + GLUM => H+ + ADP + D-Glucosamine phosphate | cytosol | 2.7.1.1, 2.7.1.2 | CP000139_1_198 | -
rxn01442_c0: ITP:D-glucosamine 6-phosphotransferase | ITP + GLUM => H+ + IDP + D-Glucosamine phosphate | cytosol | 2.7.1.1, 2.7.1.2 | CP000139_1_198 | -
rxn01443_c0: dATP:D-glucosamine 6-phosphotransferase | dATP + GLUM => H+ + D-Glucosamine phosphate + dADP | cytosol | 2.7.1.1, 2.7.1.2 | CP000139_1_198 | -
rxn02042_c0: ATP:D-hexose 6-phosphotransferase | ATP + D-Hexose => ADP + D-Hexose 6-phosphate | cytosol | 2.7.1.1, 2.7.1.2 | CP000139_1_198 | -
rxn02043_c0: ITP:D-hexose 6-phosphotransferase | ITP + D-Hexose => IDP + D-Hexose 6-phosphate | cytosol | 2.7.1.1, 2.7.1.2 | CP000139_1_198 | -
rxn02044_c0: dATP:D-hexose 6-phosphotransferase | dATP + D-Hexose => dADP + D-Hexose 6-phosphate | cytosol | 2.7.1.1, 2.7.1.2 | CP000139_1_198 | -
rxn02057_c0: ATP:D-hexose 6-phosphotransferase | ATP + Sorbitol => H+ + ADP + Sorbitol 6-phosphate | cytosol | 2.7.1.1, 2.7.1.2 | CP000139_1_198 | -
rxn02059_c0: ITP:D-hexose 6-phosphotransferase | ITP + Sorbitol => H+ + IDP + Sorbitol 6-phosphate | cytosol | 2.7.1.1, 2.7.1.2 | CP000139_1_198 | -
rxn02060_c0: dATP:D-hexose 6-phosphotransferase | dATP + Sorbitol => H+ + dADP + Sorbitol 6-phosphate | cytosol | 2.7.1.1, 2.7.1.2 | CP000139_1_198 | -
rxn02379_c0: alpha-D-Hexose 1-phosphate 1,6-phosphomutase | alpha-D-Hexose 1-phosphate <=> alpha-D-Hexose 6-phosphate | cytosol | 5.4.2.2 | CP000139_1_3836 | -
rxn05746_c0: Maltodextrin glucosidase (maltotriose) | H2O + Amylotriose => D-Glucose + Maltose | cytosol | 3.2.1.20 | CP000139_1_1842 or CP000139_1_218 or CP000139_1_504 | -
rxn00022_c0: maltose glucohydrolase | H2O + Maltose => 2 D-Glucose | cytosol | 3.2.1.20 | CP000139_1_1842 or CP000139_1_218 or CP000139_1_504 | -
rxn06096_c0: 1,4-alpha-D-Glucan:orthophosphate alpha-D-glucosyltransferase | Phosphate + Starch => Glucose-1-phosphate + Amylose | cytosol | 2.4.1.1 | CP000139_1_3547 or CP000139_1_3588 | -
rxn10363_c0: glycogen phosphorylase | Phosphate + branching glycogen <=> Glucose-1-phosphate + glycogen(n-1)branch | cytosol | 2.4.1.1 | CP000139_1_3547 or CP000139_1_3588 | -
rxn12204_c0: alpha-D-glucose 1,6-phosphomutase | Glucose-1-phosphate <=> beta-D-Glucose 6-phosphate | cytosol | 5.4.2.2 | CP000139_1_3836 | -
rxn09989_c0: Maltodextrin glucosidase (dextrin) | 5 H2O + Dextrin => 6 D-Glucose | cytosol | 3.2.1.20 | CP000139_1_1842 or CP000139_1_218 or CP000139_1_504 | -
rxn15010_c0: maltose glucohydrolase | H2O + alpha-Maltose => 2 ALPHA-D-GLUCOSE | cytosol | 3.2.1.20 | CP000139_1_1842 or CP000139_1_218 or CP000139_1_504 | -
rxn15058_c0: ITP:D-glucose 6-phosphotransferase | ITP + ALPHA-D-GLUCOSE => H+ + IDP + 6-O-phosphonato-alpha-D-glucopyranose | cytosol | 2.7.1.1, 2.7.1.2 | CP000139_1_198 | -
rxn15148_c0: dATP:D-glucose 6-phosphotransferase | dATP + ALPHA-D-GLUCOSE => H+ + dADP + 6-O-phosphonato-alpha-D-glucopyranose | cytosol | 2.7.1.1, 2.7.1.2 | CP000139_1_198 | -
rxn15249_c0: ATP:alpha-D-glucose 6-phosphotransferase | ATP + ALPHA-D-GLUCOSE => H+ + ADP + 6-O-phosphonato-alpha-D-glucopyranose | cytosol | 2.7.1.1, 2.7.1.2 | CP000139_1_198 | -
rxn15011_c0: maltose glucohydrolase | H2O + beta-Maltose => 2 ALPHA-D-GLUCOSE | cytosol | 3.2.1.20 | CP000139_1_1842 or CP000139_1_218 or CP000139_1_504 | -
rxn15067_c0: sucrose glucohydrolase | H2O + Sucrose => beta-D-Glucose + D-Fructose | cytosol | 3.2.1.20 | CP000139_1_1842 or CP000139_1_218 or CP000139_1_504 | -
rxn01169_c0: ATP:beta-D-glucose 6-phosphotransferase | beta-D-Glucose + ATP => H+ + ADP + beta-D-Glucose 6-phosphate | cytosol | 2.7.1.1, 2.7.1.2 | CP000139_1_198 | -
rxn15059_c0: ITP:D-glucose 6-phosphotransferase | beta-D-Glucose + ITP => H+ + IDP + beta-D-Glucose 6-phosphate | cytosol | 2.7.1.1, 2.7.1.2 | CP000139_1_198 | -
rxn15149_c0: dATP:D-glucose 6-phosphotransferase | beta-D-Glucose + dATP => H+ + dADP + beta-D-Glucose 6-phosphate | cytosol | 2.7.1.1, 2.7.1.2 | CP000139_1_198 | -
rxn15068_c0: sucrose glucohydrolase | H2O + Sucrose => D-Fructose + ALPHA-D-GLUCOSE | cytosol | 3.2.1.20 | CP000139_1_1842 or CP000139_1_218 or CP000139_1_504 | -
rxn15115_c0: D-Ribose 1,5-phosphomutase | Ribose 1-phosphate <=> alpha-D-Ribose 5-phosphate | cytosol | 5.4.2.2 | CP000139_1_3836 | -
rxn15173_c0: ATP:D-mannose 6-phosphotransferase | ATP + ALPHA-D-MANNOSE => H+ + ADP + D-mannose-6-phosphate | cytosol | 2.7.1.1, 2.7.1.2 | CP000139_1_198 | -
rxn15174_c0: ATP:D-mannose 6-phosphotransferase | ATP + beta-D-Mannose => H+ + ADP + D-mannose-6-phosphate | cytosol | 2.7.1.1, 2.7.1.2 | CP000139_1_198 | -
rxn15175_c0: ITP:D-mannose 6-phosphotransferase | ITP + ALPHA-D-MANNOSE => H+ + IDP + D-mannose-6-phosphate | cytosol | 2.7.1.1, 2.7.1.2 | CP000139_1_198 | -
rxn15176_c0: ITP:D-mannose 6-phosphotransferase | ITP + beta-D-Mannose => H+ + IDP + D-mannose-6-phosphate | cytosol | 2.7.1.1, 2.7.1.2 | CP000139_1_198 | -
rxn15180_c0: dATP:D-mannose 6-phosphotransferase | dATP + ALPHA-D-MANNOSE => H+ + dADP + D-mannose-6-phosphate | cytosol | 2.7.1.1, 2.7.1.2 | CP000139_1_198 | -
rxn15181_c0: dATP:D-mannose 6-phosphotransferase | dATP + beta-D-Mannose => H+ + dADP + D-mannose-6-phosphate | cytosol | 2.7.1.1, 2.7.1.2 | CP000139_1_198 | -
rxn15284_c0: ATP:D-glucosamine 6-phosphotransferase | ATP + beta-D-Glucosamine => H+ + ADP + D-Glucosamine phosphate | cytosol | 2.7.1.1, 2.7.1.2 | CP000139_1_198 | -
rxn15287_c0: ITP:D-glucosamine 6-phosphotransferase | ITP + beta-D-Glucosamine => H+ + IDP + D-Glucosamine phosphate | cytosol | 2.7.1.1, 2.7.1.2 | CP000139_1_198 | -
rxn15288_c0: dATP:D-glucosamine 6-phosphotransferase | dATP + beta-D-Glucosamine => H+ + D-Glucosamine phosphate + dADP | cytosol | 2.7.1.1, 2.7.1.2 | CP000139_1_198 | -
rxn15435_c0: ATP:D-fructose 6-phosphotransferase | ATP + FRUCTOSE => H+ + ADP + 6-O-phosphonato-beta-D-fructofuranose | cytosol | 2.7.1.1, 2.7.1.2 | CP000139_1_198 | -
rxn15594_c0: R06185 | Phosphate + Dextrin => Glucose-1-phosphate + Amylose | cytosol | 2.4.1.1 | CP000139_1_3547 or CP000139_1_3588 | -
rxn90024_c0: maltodextrin glucosidase | 3 H2O + Maltodextrin => 4 D-Glucose | cytosol | 3.2.1.20 | CP000139_1_1842 or CP000139_1_218 or CP000139_1_504 | -

Genes: CP000139_1_1842, CP000139_1_218, CP000139_1_504, CP000139_1_198, CP000139_1_1692, CP000139_1_3836, CP000139_1_3547, CP000139_1_3588